One subsystem of Path2Models BMID000000141198, a genome-scale metabolic model of Corynebacterium aurimucosum (strain ATCC 700975 / DSM 44827 / CN-1): 7 reactions and 5 genes.
The model assigns no subsystems; reactions are grouped by the KEGG pathway of their KEGG reaction, so a group may be only a fragment of its pathway. Arrows are two-way because the pipeline did not curate directions.

reaction | equation | compartment | EC | gene rule | PMID
Biotinyl-5'-AMP:apo-[carboxylase] ligase (AMP-forming) | H(+) + AMP + Holo-[carboxylase] <-> biotinyl-5'-AMP + Apo-[carboxylase] | intracellular | 6.3.4.10, 6.3.4.11, 6.3.4.15, 6.3.4.9 | CAURI_RS03050 | -
biotin:CoA ligase (AMP-forming) | H(+) + ATP + biotin <-> diphosphate(3-) + biotinyl-5'-AMP | intracellular | 6.2.1.11, 6.3.4.10, 6.3.4.11, 6.3.4.15, 6.3.4.9 | CAURI_RS03050 | -
dethiobiotin:sulfur sulfurtransferase | 2 H(+) + dethiobiotin(1-) + 2 S-adenosyl-L-methionine + 2 e(-) + a sulfur acceptor <-> biotin + 2 5'-deoxyadenosine + 2 L-methionine zwitterion | intracellular | 2.8.1.6 | bioB | -
3-hydroxyglutaryl-[acp]-methyl-ester:NADP+ oxidoreductase | H(+) + NADPH + 3-Ketoglutaryl-[acp] methyl ester <-> NADP(+) + 3-Hydroxyglutaryl-[acp] methyl ester | intracellular | 1.1.1.100 | fabG or CAURI_RS11385 | -
3-hydroxypimeloyl-[acp]-methyl-ester:NADP+ oxidoreductase | H(+) + NADPH + 3-Ketopimeloyl-[acp] methyl ester <-> NADP(+) + 3-Hydroxypimeloyl-[acp] methyl ester | intracellular | 1.1.1.100 | fabG or CAURI_RS11385 | -
S-Adenosyl-L-methionine:8-amino-7-oxononanoate aminotransferase | 8-amino-7-oxononanoic acid zwitterion + S-adenosyl-L-methionine <-> 7,8-diaminononanoate cation + S-adenosyl-4-methylthio-2-oxobutanoate | intracellular | 2.6.1.62 | MetaCyc_GMCS_2492_MONOMER | -
7,8-Diaminononanoate:carbon-dioxide cyclo-ligase | 3 H(+) + dethiobiotin(1-) + ADP + phosphate <-> 7,8-diaminononanoate cation + CO(2) + ATP | intracellular | 6.3.3.3 | - | -

Subsystem: Biotin metabolism